AGORA2 Escherichia coli 99 0815: Transport, periplasmatic (part 6 of 6)
Organism: Escherichia coli 99 0815
1142 reactions.

963. beta-glucuronidase reaction product export SCH 57871, periplasmatic (SCH_57871tepp)
   SCH 57871 [cytosol] -> SCH 57871 [periplasm]

964. SCH 57871 diffusion extracellular to periplasm (SCH_57871tex)
   SCH 57871 [extracellular space] <-> SCH 57871 [periplasm]

965. selenite diffusion extracellular to periplasm (SELNItex)
   selenite [extracellular space] <-> selenite [periplasm]

966. selenate diffusion extracellular to periplasm (SELtex)
   selenate [extracellular space] <-> selenate [periplasm]

967. D-serine diffusion extracellular to periplasm (SER_Dtex)
   D-serine [extracellular space] <-> D-serine [periplasm]

968. d_Serine transport via proton symport, periplasmatic (DSERt2rpp)
   proton [periplasm] + D-serine [periplasm] <-> proton [cytosol] + D-serine [cytosol]

969. L-serine diffusion extracellular to periplasm (SER_Ltex)
   L-serine [extracellular space] <-> L-serine [periplasm]

970. Major Facilitator (Mfs) Tcdb:2.A.18.8.1, periplasmatic (r2471pp)
   proton [periplasm] + L-serine [periplasm] -> proton [cytosol] + L-serine [cytosol]

971. Major Facilitator (Mfs) Tcdb:2.A.1.44.1, periplasmatic (r2526pp)
   L-serine [periplasm] <-> L-serine [cytosol]

972. Nw 1689 Acyl Glucuronide diffusion extracellular to periplasm (SFND_1689_GLCtex)
   Nw 1689 Acyl Glucuronide [extracellular space] <-> Nw 1689 Acyl Glucuronide [periplasm]

973. Glucuronate transport in via proton symport Nw 1689 Acyl Glucuronide, periplasmatic (SFND_1689_GLCt2pp)
   proton [periplasm] + Nw 1689 Acyl Glucuronide [periplasm] -> proton [cytosol] + Nw 1689 Acyl Glucuronide [cytosol]

974. beta-glucuronidase reaction product export Nw 1689 (N-Dealkylated Safinamide), periplasmatic (SFND_1689tepp)
   Nw 1689 (N-Dealkylated Safinamide) [cytosol] -> Nw 1689 (N-Dealkylated Safinamide) [periplasm]

975. Nw 1689 (N-Dealkylated Safinamide) diffusion extracellular to periplasm (SFND_1689tex)
   Nw 1689 (N-Dealkylated Safinamide) [extracellular space] <-> Nw 1689 (N-Dealkylated Safinamide) [periplasm]

976. Sulfathiazole Glucuronide diffusion extracellular to periplasm (SFTZ_GLCtex)
   Sulfathiazole Glucuronide [extracellular space] <-> Sulfathiazole Glucuronide [periplasm]

977. Glucuronate transport in via proton symport Sulfathiazole Glucuronide, periplasmatic (SFTZ_GLCt2pp)
   proton [periplasm] + Sulfathiazole Glucuronide [periplasm] -> proton [cytosol] + Sulfathiazole Glucuronide [cytosol]

978. beta-glucuronidase reaction product export Sulfathiazole, periplasmatic (SFTZtepp)
   Sulfathiazole [cytosol] -> Sulfathiazole [periplasm]

979. Sulfathiazole diffusion extracellular to periplasm (SFTZtex)
   Sulfathiazole [extracellular space] <-> Sulfathiazole [periplasm]

980. Siroheme diffusion extracellular to periplasm (SHEMEtex)
   Siroheme [extracellular space] <-> Siroheme [periplasm]

981. Siroheme transport via ABC system, periplasmatic (SHEMEabcpp)
   ATP [cytosol] + Water [cytosol] + Siroheme [periplasm] -> ADP [cytosol] + proton [cytosol] + hydrogenphosphate [cytosol] + Siroheme [cytosol]

982. simvastatin-acyl-glucuronide diffusion extracellular to periplasm (SIMVGLUCtex)
   simvastatin-acyl-glucuronide [extracellular space] <-> simvastatin-acyl-glucuronide [periplasm]

983. Glucuronate transport in via proton symport simvastatin-acyl-glucuronide, periplasmatic (SIMVGLUCt2pp)
   proton [periplasm] + simvastatin-acyl-glucuronide [periplasm] -> proton [cytosol] + simvastatin-acyl-glucuronide [cytosol]

984. 2-Sulfamoylacetylphenol Glucuronide diffusion extracellular to periplasm (SMAP_GLCtex)
   2-Sulfamoylacetylphenol Glucuronide [extracellular space] <-> 2-Sulfamoylacetylphenol Glucuronide [periplasm]

985. Glucuronate transport in via proton symport 2-Sulfamoylacetylphenol Glucuronide, periplasmatic (SMAP_GLCt2pp)
   proton [periplasm] + 2-Sulfamoylacetylphenol Glucuronide [periplasm] -> proton [cytosol] + 2-Sulfamoylacetylphenol Glucuronide [cytosol]

986. beta-glucuronidase reaction product export 2-Sulfamoylacetylphenol, periplasmatic (SMAPtepp)
   2-Sulfamoylacetylphenol [cytosol] -> 2-Sulfamoylacetylphenol [periplasm]

987. 2-Sulfamoylacetylphenol diffusion extracellular to periplasm (SMAPtex)
   2-Sulfamoylacetylphenol [extracellular space] <-> 2-Sulfamoylacetylphenol [periplasm]

988. beta-glucuronidase reaction product export simvastatin dihydroxy acid form, periplasmatic (SMVACIDtepp)
   simvastatin dihydroxy acid form [cytosol] -> simvastatin dihydroxy acid form [periplasm]

989. simvastatin dihydroxy acid form diffusion extracellular to periplasm (SMVACIDtex)
   simvastatin dihydroxy acid form [extracellular space] <-> simvastatin dihydroxy acid form [periplasm]

990. SN38 glucuronide diffusion extracellular to periplasm (SN38Gtex)
   SN38 glucuronide [extracellular space] <-> SN38 glucuronide [periplasm]

991. Glucuronate transport in via proton symport SN38 glucuronide, periplasmatic (SN38Gt2pp)
   proton [periplasm] + SN38 glucuronide [periplasm] -> proton [cytosol] + SN38 glucuronide [cytosol]

992. beta-glucuronidase reaction product export SN-38 (active metabolite of irinotecan), periplasmatic (SN38tepp)
   SN-38 [cytosol] -> SN-38 [periplasm]

993. SN-38 diffusion extracellular to periplasm (SN38tex)
   SN-38 [extracellular space] <-> SN-38 [periplasm]

994. sulfate diffusion extracellular to periplasm (SO4tex)
   sulfate [extracellular space] <-> sulfate [periplasm]

995. sulfate transport in via proton symport, periplasmatic (SO4t2pp)
   proton [periplasm] + sulfate [periplasm] <-> proton [cytosol] + sulfate [cytosol]

996. sulfate transport via ABC system, periplasmatic (SULabcpp), EC 3.6.3.25
   ATP [cytosol] + Water [cytosol] + sulfate [periplasm] -> ADP [cytosol] + proton [cytosol] + hydrogenphosphate [cytosol] + sulfate [cytosol]

997. Spermidine diffusion extracellular to periplasm (SPMDtex)
   Spermidine [extracellular space] <-> Spermidine [periplasm]

998. spermidine transport via ABC system, periplasmatic (SPMDabcpp), EC 3.6.3.31
   ATP [cytosol] + Water [cytosol] + Spermidine [periplasm] -> ADP [cytosol] + proton [cytosol] + hydrogenphosphate [cytosol] + Spermidine [cytosol]

999. Sulfinpyrazone Glucuronide diffusion extracellular to periplasm (SPZ_GLCtex)
   Sulfinpyrazone Glucuronide [extracellular space] <-> Sulfinpyrazone Glucuronide [periplasm]

1000. Glucuronate transport in via proton symport Sulfinpyrazone Glucuronide, periplasmatic (SPZ_GLCt2pp)
   proton [periplasm] + Sulfinpyrazone Glucuronide [periplasm] -> proton [cytosol] + Sulfinpyrazone Glucuronide [cytosol]

1001. Sulfinpyrazone Sulfone Glucuronide diffusion extracellular to periplasm (SPZ_SFN_GLCtex)
   Sulfinpyrazone Sulfone Glucuronide [extracellular space] <-> Sulfinpyrazone Sulfone Glucuronide [periplasm]

1002. Glucuronate transport in via proton symport Sulfinpyrazone Sulfone Glucuronide, periplasmatic (SPZ_SFN_GLCt2pp)
   proton [periplasm] + Sulfinpyrazone Sulfone Glucuronide [periplasm] -> proton [cytosol] + Sulfinpyrazone Sulfone Glucuronide [cytosol]

1003. beta-glucuronidase reaction product export Sulfinpyrazone Sulfone, periplasmatic (SPZ_SFNtepp)
   Sulfinpyrazone Sulfone [cytosol] -> Sulfinpyrazone Sulfone [periplasm]

1004. Sulfinpyrazone Sulfone diffusion extracellular to periplasm (SPZ_SFNtex)
   Sulfinpyrazone Sulfone [extracellular space] <-> Sulfinpyrazone Sulfone [periplasm]

1005. beta-glucuronidase reaction product export Sulfinpyrazone, periplasmatic (SPZtepp)
   Sulfinpyrazone [cytosol] -> Sulfinpyrazone [periplasm]

1006. Sulfinpyrazone diffusion extracellular to periplasm (SPZtex)
   Sulfinpyrazone [extracellular space] <-> Sulfinpyrazone [periplasm]

1007. Sitagliptin M3 (Ether Glucuronide Conjugate Of A Hydroxylated Derivative) diffusion extracellular to periplasm (STG_M3tex)
   Sitagliptin M3 (Ether Glucuronide Conjugate Of A Hydroxylated Derivative) [extracellular space] <-> Sitagliptin M3 (Ether Glucuronide Conjugate Of A Hydroxylated Derivative) [periplasm]

1008. Glucuronate transport in via proton symport Sitagliptin M3 (Ether Glucuronide Conjugate Of A Hydroxylated Derivative), periplasm... <Preview truncated at 128 characters> (STG_M3t2pp)
   proton [periplasm] + Sitagliptin M3 (Ether Glucuronide Conjugate Of A Hydroxylated Derivative) [periplasm] -> proton [cytosol] + Sitagliptin M3 (Ether Glucuronide Conjugate Of A Hydroxylated Derivative) [cytosol]

1009. Sitagliptin M4 (N-Carbomyl Glucuronide Conjugate) diffusion extracellular to periplasm (STG_M4tex)
   Sitagliptin M4 (N-Carbomyl Glucuronide Conjugate) [extracellular space] <-> Sitagliptin M4 (N-Carbomyl Glucuronide Conjugate) [periplasm]

1010. Glucuronate transport in via proton symport Sitagliptin M4 (N-Carbomyl Glucuronide Conjugate), periplasmatic (STG_M4t2pp)
   proton [periplasm] + Sitagliptin M4 (N-Carbomyl Glucuronide Conjugate) [periplasm] -> proton [cytosol] + Sitagliptin M4 (N-Carbomyl Glucuronide Conjugate) [cytosol]

1011. beta-glucuronidase reaction product export Sitagliptin, periplasmatic (STGtepp)
   Sitagliptin [cytosol] -> Sitagliptin [periplasm]

1012. Sitagliptin diffusion extracellular to periplasm (STGtex)
   Sitagliptin [extracellular space] <-> Sitagliptin [periplasm]

1013. Sucrose diffusion extracellular to periplasm (SUCRtex)
   Sucrose [extracellular space] <-> Sucrose [periplasm]

1014. sucrose transport via PEP:Pyr PTS, periplasmatic (SUCptspp)
   Phosphoenolpyruvate [cytosol] + Sucrose [periplasm] -> Pyruvate [cytosol] + Sucrose 6-phosphate [cytosol]

1015. sulfoacetate diffusion extracellular to periplasm (SULFACtex)
   sulfoacetate [extracellular space] <-> sulfoacetate [periplasm]

1016. sulfoacetate transport via ABC system, periplasmatic (SULFACabcpp)
   ATP [cytosol] + Water [cytosol] + sulfoacetate [periplasm] -> ADP [cytosol] + proton [cytosol] + hydrogenphosphate [cytosol] + sulfoacetate [cytosol]

1017. S-4-Hydroxywarfarin Glucuronate diffusion extracellular to periplasm (S_4OH_WARF_GLCtex)
   S-4-Hydroxywarfarin Glucuronate [extracellular space] <-> S-4-Hydroxywarfarin Glucuronate [periplasm]

1018. Glucuronate transport in via proton symport S-4-Hydroxywarfarin Glucuronate, periplasmatic (S_4OH_WARF_GLCt2pp)
   S-4-Hydroxywarfarin Glucuronate [periplasm] + proton [periplasm] -> S-4-Hydroxywarfarin Glucuronate [cytosol] + proton [cytosol]

1019. beta-glucuronidase reaction product export S-4-Hydroxywarfarin, periplasmatic (S_4OH_WARFtepp)
   S-4-Hydroxywarfarin [cytosol] -> S-4-Hydroxywarfarin [periplasm]

1020. S-4-Hydroxywarfarin diffusion extracellular to periplasm (S_4OH_WARFtex)
   S-4-Hydroxywarfarin [extracellular space] <-> S-4-Hydroxywarfarin [periplasm]

1021. S-6-Hydroxywarfarin Glucuronate diffusion extracellular to periplasm (S_6OH_WARF_GLCtex)
   S-6-Hydroxywarfarin Glucuronate [extracellular space] <-> S-6-Hydroxywarfarin Glucuronate [periplasm]

1022. Glucuronate transport in via proton symport S-6-Hydroxywarfarin Glucuronate, periplasmatic (S_6OH_WARF_GLCt2pp)
   S-6-Hydroxywarfarin Glucuronate [periplasm] + proton [periplasm] -> S-6-Hydroxywarfarin Glucuronate [cytosol] + proton [cytosol]

1023. beta-glucuronidase reaction product export S-6-Hydroxywarfarin, periplasmatic (S_6OH_WARFtepp)
   S-6-Hydroxywarfarin [cytosol] -> S-6-Hydroxywarfarin [periplasm]

1024. S-6-Hydroxywarfarin diffusion extracellular to periplasm (S_6OH_WARFtex)
   S-6-Hydroxywarfarin [extracellular space] <-> S-6-Hydroxywarfarin [periplasm]

1025. D-Tagaturonate diffusion extracellular to periplasm (TAGURtex)
   D-Tagaturonate [extracellular space] <-> D-Tagaturonate [periplasm]

1026. D-Tagaturonate transport via ABC system, periplasmatic (TAGURabcpp)
   ATP [cytosol] + Water [cytosol] + D-Tagaturonate [periplasm] -> ADP [cytosol] + proton [cytosol] + hydrogenphosphate [cytosol] + D-Tagaturonate [cytosol]

1027. N-(2-Methyl-3-Chlorophenyl)-Anthranilic Acid diffusion extracellular to periplasm (TATtex)
   N-(2-Methyl-3-Chlorophenyl)-Anthranilic Acid [extracellular space] <-> N-(2-Methyl-3-Chlorophenyl)-Anthranilic Acid [periplasm]

1028. Glucuronate transport in via proton symport N-(2-Methyl-3-Chlorophenyl)-Anthranilic Acid, periplasmatic (TATt2pp)
   proton [periplasm] + N-(2-Methyl-3-Chlorophenyl)-Anthranilic Acid [periplasm] -> proton [cytosol] + N-(2-Methyl-3-Chlorophenyl)-Anthranilic Acid [cytosol]

1029. Taurine diffusion extracellular to periplasm (TAURtex)
   Taurine [extracellular space] <-> Taurine [periplasm]

1030. taurine transport via ABC system, periplasmatic (TAURabcpp), EC 3.6.3.36
   ATP [cytosol] + Water [cytosol] + Taurine [periplasm] -> ADP [cytosol] + proton [cytosol] + hydrogenphosphate [cytosol] + Taurine [cytosol]

1031. Taurocholate diffusion extracellular to periplasm (TCHOLAtex)
   taurocholate [extracellular space] <-> taurocholate [periplasm]

1032. taurochenodeoxycholate diffusion extracellular to periplasm (TDCHOLAtex)
   taurochenodeoxycholate [extracellular space] <-> taurochenodeoxycholate [periplasm]

1033. Taurodeoxycholic acid diffusion extracellular to periplasm (TDECHOLAtex)
   Taurodeoxycholic acid [extracellular space] <-> Taurodeoxycholic acid [periplasm]

1034. Troglitazone Glucuronide diffusion extracellular to periplasm (TGZ_GLCtex)
   Troglitazone Glucuronide [extracellular space] <-> Troglitazone Glucuronide [periplasm]

1035. Glucuronate transport in via proton symport Troglitazone Glucuronide, periplasmatic (TGZ_GLCt2pp)
   proton [periplasm] + Troglitazone Glucuronide [periplasm] -> proton [cytosol] + Troglitazone Glucuronide [cytosol]

1036. beta-glucuronidase reaction product export Troglitazone, periplasmatic (TGZtepp)
   Troglitazone [cytosol] -> Troglitazone [periplasm]

1037. Troglitazone diffusion extracellular to periplasm (TGZtex)
   Troglitazone [extracellular space] <-> Troglitazone [periplasm]

1038. Tetrahydrofolate secretion, periplasmatic (THFtepp)
   5,6,7,8-Tetrahydrofolate [cytosol] -> 5,6,7,8-Tetrahydrofolate [periplasm]

1039. 5,6,7,8-Tetrahydrofolate diffusion extracellular to periplasm (THFtex)
   5,6,7,8-Tetrahydrofolate [extracellular space] <-> 5,6,7,8-Tetrahydrofolate [periplasm]

1040. Thiamin diffusion extracellular to periplasm (THMtex)
   Thiamin [extracellular space] <-> Thiamin [periplasm]

1041. thiamine transport via ABC system, periplasmatic (THMabcpp)
   ATP [cytosol] + Water [cytosol] + Thiamin [periplasm] -> ADP [cytosol] + proton [cytosol] + hydrogenphosphate [cytosol] + Thiamin [cytosol]

1042. Thiamine export via diffusion, periplasmatic (THMtepp)
   Thiamin [cytosol] -> Thiamin [periplasm]

1043. L-threonine diffusion extracellular to periplasm (THR_Ltex)
   L-threonine [extracellular space] <-> L-threonine [periplasm]

1044. L-threonine reversible transport via proton symport, periplasmatic (THRt2rpp)
   proton [periplasm] + L-threonine [periplasm] <-> proton [cytosol] + L-threonine [cytosol]

1045. beta-glucuronidase reaction product export thiomethyl-sulphoxide-conjugate-acetaminophen, periplasmatic (THSACMPtepp)
   thiomethyl-sulphoxide-conjugate-acetaminophen [cytosol] -> thiomethyl-sulphoxide-conjugate-acetaminophen [periplasm]

1046. thiomethyl-sulphoxide-conjugate-acetaminophen diffusion extracellular to periplasm (THSACMPtex)
   thiomethyl-sulphoxide-conjugate-acetaminophen [extracellular space] <-> thiomethyl-sulphoxide-conjugate-acetaminophen [periplasm]

1047. Thymidine diffusion extracellular to periplasm (THYMDtex)
   Thymidine [extracellular space] <-> Thymidine [periplasm]

1048. Thymidine Transport in via Proton Symport Reversible, periplasmatic (THMDt2rpp)
   proton [periplasm] + Thymidine [periplasm] <-> proton [cytosol] + Thymidine [cytosol]

1049. Thymidine Transport in via Sodium Symport, periplasmatic (THMDt4pp)
   Sodium [periplasm] + Thymidine [periplasm] -> Sodium [cytosol] + Thymidine [cytosol]

1050. beta-glucuronidase reaction product export Tolfenamic Acid 1A, periplasmatic (TLF_A_1Atepp)
   Tolfenamic Acid 1A [cytosol] -> Tolfenamic Acid 1A [periplasm]

1051. Tolfenamic Acid 1A diffusion extracellular to periplasm (TLF_A_1Atex)
   Tolfenamic Acid 1A [extracellular space] <-> Tolfenamic Acid 1A [periplasm]

1052. beta-glucuronidase reaction product export Tolfenamic Acid 1B, periplasmatic (TLF_A_1Btepp)
   Tolfenamic Acid 1B [cytosol] -> Tolfenamic Acid 1B [periplasm]

1053. Tolfenamic Acid 1B diffusion extracellular to periplasm (TLF_A_1Btex)
   Tolfenamic Acid 1B [extracellular space] <-> Tolfenamic Acid 1B [periplasm]

1054. beta-glucuronidase reaction product export Tolfenamic Acid 1X, periplasmatic (TLF_A_1Xtepp)
   Tolfenamic Acid 1X [cytosol] -> Tolfenamic Acid 1X [periplasm]

1055. Tolfenamic Acid 1X diffusion extracellular to periplasm (TLF_A_1Xtex)
   Tolfenamic Acid 1X [extracellular space] <-> Tolfenamic Acid 1X [periplasm]

1056. beta-glucuronidase reaction product export Tolfenamic Acid 2A, periplasmatic (TLF_A_2Atepp)
   Tolfenamic Acid 2A [cytosol] -> Tolfenamic Acid 2A [periplasm]

1057. Tolfenamic Acid 2A diffusion extracellular to periplasm (TLF_A_2Atex)
   Tolfenamic Acid 2A [extracellular space] <-> Tolfenamic Acid 2A [periplasm]

1058. beta-glucuronidase reaction product export Tolfenamic Acid 2, periplasmatic (TLF_A_2tepp)
   Tolfenamic Acid 2 [cytosol] -> Tolfenamic Acid 2 [periplasm]

1059. Tolfenamic Acid 2 diffusion extracellular to periplasm (TLF_A_2tex)
   Tolfenamic Acid 2 [extracellular space] <-> Tolfenamic Acid 2 [periplasm]

1060. beta-glucuronidase reaction product export Tolfenamic Acid 3, periplasmatic (TLF_A_3tepp)
   Tolfenamic Acid 3 [cytosol] -> Tolfenamic Acid 3 [periplasm]

1061. Tolfenamic Acid 3 diffusion extracellular to periplasm (TLF_A_3tex)
   Tolfenamic Acid 3 [extracellular space] <-> Tolfenamic Acid 3 [periplasm]

1062. beta-glucuronidase reaction product export Tolfenamic Acid 4, periplasmatic (TLF_A_4tepp)
   Tolfenamic Acid 4 [cytosol] -> Tolfenamic Acid 4 [periplasm]

1063. Tolfenamic Acid 4 diffusion extracellular to periplasm (TLF_A_4tex)
   Tolfenamic Acid 4 [extracellular space] <-> Tolfenamic Acid 4 [periplasm]

1064. N-(2-Hydroxymethyl-3-Chlorophenyl)-Anthranilic Acid  diffusion extracellular to periplasm (TLF_A_M1tex)
   N-(2-Hydroxymethyl-3-Chlorophenyl)-Anthranilic Acid [extracellular space] <-> N-(2-Hydroxymethyl-3-Chlorophenyl)-Anthranilic Acid [periplasm]

1065. Glucuronate transport in via proton symport N-(2-Hydroxymethyl-3-Chlorophenyl)-Anthranilic Acid, periplasmatic (TLF_A_M1t2pp)
   proton [periplasm] + N-(2-Hydroxymethyl-3-Chlorophenyl)-Anthranilic Acid [periplasm] -> proton [cytosol] + N-(2-Hydroxymethyl-3-Chlorophenyl)-Anthranilic Acid [cytosol]

1066. N-(2-Hydroxymethyl-3-Chloro-4-Hydroxyphenyl)-Anthranilic Acid  diffusion extracellular to periplasm (TLF_A_M2tex)
   N-(2-Hydroxymethyl-3-Chloro-4-Hydroxyphenyl)-Anthranilic Acid [extracellular space] <-> N-(2-Hydroxymethyl-3-Chloro-4-Hydroxyphenyl)-Anthranilic Acid [periplasm]

1067. Glucuronate transport in via proton symport N-(2-Hydroxymethyl-3-Chloro-4-Hydroxyphenyl)-Anthranilic Acid, periplasmatic (TLF_A_M2t2pp)
   proton [periplasm] + N-(2-Hydroxymethyl-3-Chloro-4-Hydroxyphenyl)-Anthranilic Acid [periplasm] -> proton [cytosol] + N-(2-Hydroxymethyl-3-Chloro-4-Hydroxyphenyl)-Anthranilic Acid [cytosol]

1068. N-(2-Formyl-3-Chlorophenyl) Anthranilic Acid  diffusion extracellular to periplasm (TLF_A_M3tex)
   N-(2-Formyl-3-Chlorophenyl) Anthranilic Acid [extracellular space] <-> N-(2-Formyl-3-Chlorophenyl) Anthranilic Acid [periplasm]

1069. Glucuronate transport in via proton symport N-(2-Formyl-3-Chlorophenyl) Anthranilic Acid, periplasmatic (TLF_A_M3t2pp)
   proton [periplasm] + N-(2-Formyl-3-Chlorophenyl) Anthranilic Acid [periplasm] -> proton [cytosol] + N-(2-Formyl-3-Chlorophenyl) Anthranilic Acid [cytosol]

1070. Tolfenamic Acid M4A diffusion extracellular to periplasm (TLF_A_M4Atex)
   Tolfenamic Acid M4A [extracellular space] <-> Tolfenamic Acid M4A [periplasm]

1071. Glucuronate transport in via proton symport Tolfenamic Acid M4A, periplasmatic (TLF_A_M4At2pp)
   proton [periplasm] + Tolfenamic Acid M4A [periplasm] -> proton [cytosol] + Tolfenamic Acid M4A [cytosol]

1072. N-(2-Methyl-3- Chloro-4-Hydroxyphenyl)-Anthranilic Acid  diffusion extracellular to periplasm (TLF_A_M4tex)
   N-(2-Methyl-3- Chloro-4-Hydroxyphenyl)-Anthranilic Acid [extracellular space] <-> N-(2-Methyl-3- Chloro-4-Hydroxyphenyl)-Anthranilic Acid [periplasm]

1073. Glucuronate transport in via proton symport N-(2-Methyl-3- Chloro-4-Hydroxyphenyl)-Anthranilic Acid, periplasmatic (TLF_A_M4t2pp)
   proton [periplasm] + N-(2-Methyl-3- Chloro-4-Hydroxyphenyl)-Anthranilic Acid [periplasm] -> proton [cytosol] + N-(2-Methyl-3- Chloro-4-Hydroxyphenyl)-Anthranilic Acid [cytosol]

1074. Tolfenamic Acid M5A diffusion extracellular to periplasm (TLF_A_M5Atex)
   Tolfenamic Acid M5A [extracellular space] <-> Tolfenamic Acid M5A [periplasm]

1075. Glucuronate transport in via proton symport Tolfenamic Acid M5A, periplasmatic (TLF_A_M5At2pp)
   proton [periplasm] + Tolfenamic Acid M5A [periplasm] -> proton [cytosol] + Tolfenamic Acid M5A [cytosol]

1076. Tolfenamic Acid M5B diffusion extracellular to periplasm (TLF_A_M5Btex)
   Tolfenamic Acid M5B [extracellular space] <-> Tolfenamic Acid M5B [periplasm]

1077. Glucuronate transport in via proton symport Tolfenamic Acid M5B, periplasmatic (TLF_A_M5Bt2pp)
   proton [periplasm] + Tolfenamic Acid M5B [periplasm] -> proton [cytosol] + Tolfenamic Acid M5B [cytosol]

1078. N-(2-Methyl-3-Chloro-5-Hydroxyphenyl)-Anthranilic Acid  diffusion extracellular to periplasm (TLF_A_M5tex)
   N-(2-Methyl-3-Chloro-5-Hydroxyphenyl)-Anthranilic Acid [extracellular space] <-> N-(2-Methyl-3-Chloro-5-Hydroxyphenyl)-Anthranilic Acid [periplasm]

1079. Glucuronate transport in via proton symport N-(2-Methyl-3-Chloro-5-Hydroxyphenyl)-Anthranilic Acid, periplasmatic (TLF_A_M5t2pp)
   proton [periplasm] + N-(2-Methyl-3-Chloro-5-Hydroxyphenyl)-Anthranilic Acid [periplasm] -> proton [cytosol] + N-(2-Methyl-3-Chloro-5-Hydroxyphenyl)-Anthranilic Acid [cytosol]

1080. beta-glucuronidase reaction product export N-(2-Methyl-3-Chloro-5-Hydroxyphenyl)-Anthranilic Acid, periplasmatic (TLF_A_M5tepp)
   N-(2-Methyl-3-Chloro-5-Hydroxyphenyl)-Anthranilic Acid [cytosol] -> N-(2-Methyl-3-Chloro-5-Hydroxyphenyl)-Anthranilic Acid [periplasm]

1081. N-(2-Carboxy-3-Chlorophenyl)-Anthranilic Acid  diffusion extracellular to periplasm (TLF_A_M6tex)
   N-(2-Carboxy-3-Chlorophenyl)-Anthranilic Acid [extracellular space] <-> N-(2-Carboxy-3-Chlorophenyl)-Anthranilic Acid [periplasm]

1082. Glucuronate transport in via proton symport N-(2-Carboxy-3-Chlorophenyl)-Anthranilic Acid, periplasmatic (TLF_A_M6t2pp)
   proton [periplasm] + N-(2-Carboxy-3-Chlorophenyl)-Anthranilic Acid [periplasm] -> proton [cytosol] + N-(2-Carboxy-3-Chlorophenyl)-Anthranilic Acid [cytosol]

1083. N-(2-Methyl-3-Chloro-4-Metoxyphenyl)-Anthranilic Acid  diffusion extracellular to periplasm (TLF_A_M9tex)
   N-(2-Methyl-3-Chloro-4-Metoxyphenyl)-Anthranilic Acid [extracellular space] <-> N-(2-Methyl-3-Chloro-4-Metoxyphenyl)-Anthranilic Acid [periplasm]

1084. Glucuronate transport in via proton symport N-(2-Methyl-3-Chloro-4-Metoxyphenyl)-Anthranilic Acid, periplasmatic (TLF_A_M9t2pp)
   proton [periplasm] + N-(2-Methyl-3-Chloro-4-Metoxyphenyl)-Anthranilic Acid [periplasm] -> proton [cytosol] + N-(2-Methyl-3-Chloro-4-Metoxyphenyl)-Anthranilic Acid [cytosol]

1085. beta-glucuronidase reaction product export Tolfenamic Acid, periplasmatic (TLF_Atepp)
   Tolfenamic Acid [cytosol] -> Tolfenamic Acid [periplasm]

1086. Tolfenamic Acid diffusion extracellular to periplasm (TLF_Atex)
   Tolfenamic Acid [extracellular space] <-> Tolfenamic Acid [periplasm]

1087. Telmisartan Glucuronide diffusion extracellular to periplasm (TLMS_GLCtex)
   Telmisartan Glucuronide [extracellular space] <-> Telmisartan Glucuronide [periplasm]

1088. Glucuronate transport in via proton symport Telmisartan Glucuronide, periplasmatic (TLMS_GLCt2pp)
   proton [periplasm] + Telmisartan Glucuronide [periplasm] -> proton [cytosol] + Telmisartan Glucuronide [cytosol]

1089. beta-glucuronidase reaction product export Telmisartan, periplasmatic (TLMStepp)
   Telmisartan [cytosol] -> Telmisartan [periplasm]

1090. Telmisartan diffusion extracellular to periplasm (TLMStex)
   Telmisartan [extracellular space] <-> Telmisartan [periplasm]

1091. beta-glucuronidase reaction product export thiomethyl-conjugate-acetaminophen, periplasmatic (TMACMPtepp)
   thiomethyl-conjugate-acetaminophen [cytosol] -> thiomethyl-conjugate-acetaminophen [periplasm]

1092. thiomethyl-conjugate-acetaminophen diffusion extracellular to periplasm (TMACMPtex)
   thiomethyl-conjugate-acetaminophen [extracellular space] <-> thiomethyl-conjugate-acetaminophen [periplasm]

1093. Trimethylamine N-oxide diffusion extracellular to periplasm (TMAOtex)
   Trimethylamine N-oxide [extracellular space] <-> Trimethylamine N-oxide [periplasm]

1094. trimethylamine diffusion extracellular to periplasm (TMAtex)
   trimethylamine [extracellular space] <-> trimethylamine [periplasm]

1095. Tolcapone N-Acetyl Amino Glucuronide diffusion extracellular to periplasm (TOLCP_AC_GLCtex)
   Tolcapone N-Acetyl Amino Glucuronide [extracellular space] <-> Tolcapone N-Acetyl Amino Glucuronide [periplasm]

1096. Glucuronate transport in via proton symport Tolcapone N-Acetyl Amino Glucuronide, periplasmatic (TOLCP_AC_GLCt2pp)
   proton [periplasm] + Tolcapone N-Acetyl Amino Glucuronide [periplasm] -> proton [cytosol] + Tolcapone N-Acetyl Amino Glucuronide [cytosol]

1097. beta-glucuronidase reaction product export Tolcapone N-Acetyl Amino Metabolite, periplasmatic (TOLCP_ACtepp)
   Tolcapone N-Acetyl Amino Metabolite [cytosol] -> Tolcapone N-Acetyl Amino Metabolite [periplasm]

1098. Tolcapone N-Acetyl Amino Metabolite diffusion extracellular to periplasm (TOLCP_ACtex)
   Tolcapone N-Acetyl Amino Metabolite [extracellular space] <-> Tolcapone N-Acetyl Amino Metabolite [periplasm]

1099. Tolcapone Amine Glucuronide diffusion extracellular to periplasm (TOLCP_AM_GLCtex)
   Tolcapone Amine Glucuronide [extracellular space] <-> Tolcapone Amine Glucuronide [periplasm]

1100. Glucuronate transport in via proton symport Tolcapone Amine Glucuronide, periplasmatic (TOLCP_AM_GLCt2pp)
   proton [periplasm] + Tolcapone Amine Glucuronide [periplasm] -> proton [cytosol] + Tolcapone Amine Glucuronide [cytosol]

1101. beta-glucuronidase reaction product export Tolcapone Amine Derivative, periplasmatic (TOLCP_AMtepp)
   Tolcapone Amine Derivative [cytosol] -> Tolcapone Amine Derivative [periplasm]

1102. Tolcapone Amine Derivative diffusion extracellular to periplasm (TOLCP_AMtex)
   Tolcapone Amine Derivative [extracellular space] <-> Tolcapone Amine Derivative [periplasm]

1103. Tolcapone 3-Beta-D-Glucuronide diffusion extracellular to periplasm (TOLCP_GLCtex)
   Tolcapone 3-Beta-D-Glucuronide [extracellular space] <-> Tolcapone 3-Beta-D-Glucuronide [periplasm]

1104. Glucuronate transport in via proton symport Tolcapone 3-Beta-D-Glucuronide, periplasmatic (TOLCP_GLCt2pp)
   proton [periplasm] + Tolcapone 3-Beta-D-Glucuronide [periplasm] -> proton [cytosol] + Tolcapone 3-Beta-D-Glucuronide [cytosol]

1105. beta-glucuronidase reaction product export Tolcapone?Ñ?è, periplasmatic (TOLCPtepp)
   Tolcapone [cytosol] -> Tolcapone [periplasm]

1106. Tolcapone?Ñ?è diffusion extracellular to periplasm (TOLCPtex)
   Tolcapone [extracellular space] <-> Tolcapone [periplasm]

1107. beta-glucuronidase reaction product export Tempol Hydroxylamine, periplasmatic (TPNOHtepp)
   Tempol Hydroxylamine [cytosol] -> Tempol Hydroxylamine [periplasm]

1108. Tempol Hydroxylamine diffusion extracellular to periplasm (TPNOHtex)
   Tempol Hydroxylamine [extracellular space] <-> Tempol Hydroxylamine [periplasm]

1109. Tempol 1-O-Glucuronide And 4-O-Glucoside diffusion extracellular to periplasm (TPNO_1GLC_4Gtex)
   Tempol 1-O-Glucuronide And 4-O-Glucoside [extracellular space] <-> Tempol 1-O-Glucuronide And 4-O-Glucoside [periplasm]

1110. Glucuronate transport in via proton symport Tempol 1-O-Glucuronide And 4-O-Glucoside, periplasmatic (TPNO_1GLC_4Gt2pp)
   proton [periplasm] + Tempol 1-O-Glucuronide And 4-O-Glucoside [periplasm] -> proton [cytosol] + Tempol 1-O-Glucuronide And 4-O-Glucoside [cytosol]

1111. Tempol 4-O-Glucuronide diffusion extracellular to periplasm (TPNO_4GLCtex)
   Tempol 4-O-Glucuronide [extracellular space] <-> Tempol 4-O-Glucuronide [periplasm]

1112. Glucuronate transport in via proton symport Tempol 4-O-Glucuronide, periplasmatic (TPNO_4GLCt2pp)
   proton [periplasm] + Tempol 4-O-Glucuronide [periplasm] -> proton [cytosol] + Tempol 4-O-Glucuronide [cytosol]

1113. beta-glucuronidase reaction product export Tempol 4-O-Glucoside, periplasmatic (TPNO_4Gtepp)
   Tempol 4-O-Glucoside [cytosol] -> Tempol 4-O-Glucoside [periplasm]

1114. Tempol 4-O-Glucoside diffusion extracellular to periplasm (TPNO_4Gtex)
   Tempol 4-O-Glucoside [extracellular space] <-> Tempol 4-O-Glucoside [periplasm]

1115. Trehalose diffusion extracellular to periplasm (TREtex)
   Trehalose [extracellular space] <-> Trehalose [periplasm]

1116. trehalose transport via PEP:Pyr PTS, periplasmatic (TREptspp), EC 2.7.1.69
   Phosphoenolpyruvate [cytosol] + Trehalose [periplasm] -> Pyruvate [cytosol] + alpha,alpha-Trehalose 6-phosphate [cytosol]

1117. L-tryptophan diffusion extracellular to periplasm (TRP_Ltex)
   L-tryptophan [extracellular space] <-> L-tryptophan [periplasm]

1118. L-tryptophan reversible transport via proton symport, periplasmatic (TRPt2rpp)
   proton [periplasm] + L-tryptophan [periplasm] <-> proton [cytosol] + L-tryptophan [cytosol]

1119. thiomethyl-sulphoxide-acetaminophen-glucuronide diffusion extracellular to periplasm (TSACMGLUCtex)
   thiomethyl-sulphoxide-acetaminophen-glucuronide [extracellular space] <-> thiomethyl-sulphoxide-acetaminophen-glucuronide [periplasm]

1120. Glucuronate transport in via proton symport thiomethyl-sulphoxide-acetaminophen-glucuronide, periplasmatic (TSACMGLUCt2pp)
   proton [periplasm] + thiomethyl-sulphoxide-acetaminophen-glucuronide [periplasm] -> proton [cytosol] + thiomethyl-sulphoxide-acetaminophen-glucuronide [cytosol]

1121. thiosulfate(2-) diffusion extracellular to periplasm (TSULtex)
   thiosulfate(2-) [extracellular space] <-> thiosulfate(2-) [periplasm]

1122. thiosulfate transport via ABC system, periplasmatic (TSULabcpp), EC 3.6.3.25
   ATP [cytosol] + Water [cytosol] + thiosulfate(2-) [periplasm] -> ADP [cytosol] + proton [cytosol] + hydrogenphosphate [cytosol] + thiosulfate(2-) [cytosol]

1123. tetradecanoate (n-C14:0) diffusion extracellular to periplasm (TTDCAtex)
   tetradecanoate (n-C14:0) [extracellular space] <-> tetradecanoate (n-C14:0) [periplasm]

1124. Tetradecanoate transport via proton symport, periplasmatic (TTDCAt2pp)
   proton [periplasm] + tetradecanoate (n-C14:0) [periplasm] -> proton [cytosol] + tetradecanoate (n-C14:0) [cytosol]

1125. L-tyrosine diffusion extracellular to periplasm (TYR_Ltex)
   L-tyrosine [extracellular space] <-> L-tyrosine [periplasm]

1126. L-tyrosine reversible transport via proton symport, periplasmatic (TYRt2rpp)
   proton [periplasm] + L-tyrosine [periplasm] <-> proton [cytosol] + L-tyrosine [cytosol]

1127. uracil diffusion extracellular to periplasm (URAtex)
   uracil [extracellular space] <-> uracil [periplasm]

1128. uracil transport in via proton symport, periplasmatic (URAt2pp)
   proton [periplasm] + uracil [periplasm] -> proton [cytosol] + uracil [cytosol]

1129. Uridine diffusion extracellular to periplasm (URItex)
   Uridine [extracellular space] <-> Uridine [periplasm]

1130. Uridine Transport in via Proton Symport Reversible, periplasmatic (URIt2rpp)
   proton [periplasm] + Uridine [periplasm] <-> proton [cytosol] + Uridine [cytosol]

1131. Uridine Transport in via Sodium Symport, periplasmatic (URIt4pp)
   Sodium [periplasm] + Uridine [periplasm] -> Sodium [cytosol] + Uridine [cytosol]

1132. L-valine diffusion extracellular to periplasm (VAL_Ltex)
   L-valine [extracellular space] <-> L-valine [periplasm]

1133. L-valine transport via ABC system, periplasmatic (VALabcpp)
   ATP [cytosol] + Water [cytosol] + L-valine [periplasm] -> ADP [cytosol] + proton [cytosol] + hydrogenphosphate [cytosol] + L-valine [cytosol]

1134. L-valine reversible transport via proton symport, periplasmatic (VALt2rpp)
   proton [periplasm] + L-valine [periplasm] <-> proton [cytosol] + L-valine [cytosol]

1135. L-Valine Transport in via Sodium Symport, periplasmatic (VALt4pp)
   Sodium [periplasm] + L-valine [periplasm] -> Sodium [cytosol] + L-valine [cytosol]

1136. Xanthine diffusion extracellular to periplasm (XANtex)
   Xanthine [extracellular space] <-> Xanthine [periplasm]

1137. xanthine transport in via proton symport, periplasmatic (XANt2pp)
   proton [periplasm] + Xanthine [periplasm] -> proton [cytosol] + Xanthine [cytosol]

1138. aldehydo-D-xylose diffusion extracellular to periplasm (XYL_Dtex)
   aldehydo-D-xylose [extracellular space] <-> aldehydo-D-xylose [periplasm]

1139. D-xylose transport via ABC system, periplasmatic (XYLabcpp)
   ATP [cytosol] + Water [cytosol] + aldehydo-D-xylose [periplasm] -> ADP [cytosol] + proton [cytosol] + hydrogenphosphate [cytosol] + aldehydo-D-xylose [cytosol]

1140. D-Xylose Reversible Transport, periplasmatic (XYLtpp)
   aldehydo-D-xylose [periplasm] <-> aldehydo-D-xylose [cytosol]

1141. Zinc diffusion extracellular to periplasm (ZN2tex)
   Zinc [extracellular space] <-> Zinc [periplasm]

1142. zinc transport via ABC system, periplasmatic (ZNabcpp), EC 3.6.3.5
   ATP [cytosol] + Water [cytosol] + Zinc [periplasm] -> ADP [cytosol] + proton [cytosol] + hydrogenphosphate [cytosol] + Zinc [cytosol]